Cardiolipin Biosynthesis CL(i-12:0/a-15:0/a-15:0/24:0) (SMP0415224)

Organism: Mus musculus
Category: Metabolite Pathway / Metabolic

Description
Cardiolipin (CL) is an important component of the inner mitochondrial membrane where it constitutes about 20% of the total lipid composition. It is essential for the optimal function of numerous enzymes that are involved in mitochondrial energy metabolism (Wikipedia). Cardiolipin biosynthesis occurs mainly in the mitochondria, but there also exists an alternative synthesis route for CDP-diacylglycerol that takes place in the endoplasmic reticulum. This second route may supplement this pathway. All membrane-localized enzymes are coloured dark green in the image. First, dihydroxyacetone phosphate (or glycerone phosphate) from glycolysis is used by the cytosolic enzyme glycerol-3-phosphate dehydrogenase [NAD(+)] to synthesize sn-glycerol 3-phosphate. Second, the mitochondrial outer membrane enzyme glycerol-3-phosphate acyltransferase esterifies an acyl-group to the sn-1 position of sn-glycerol 3-phosphate to form 1-acyl-sn-glycerol 3-phosphate (lysophosphatidic acid or LPA). Third, the enzyme 1-acyl-sn-glycerol-3-phosphate acyltransferase converts LPA into phosphatidic acid (PA or 1,2-diacyl-sn-glycerol 3-phosphate) by esterifying an acyl-group to the sn-2 position of the glycerol backbone. PA is then transferred to the inner mitochondrial membrane to continue cardiolipin synthesis. Fourth, magnesium-dependent phosphatidate cytidylyltransferase catalyzes the conversion of PA into CDP-diacylglycerol. Fifth, CDP-diacylglycerol--glycerol-3-phosphate 3-phosphatidyltransferase synthesizes phosphatidylglycerophosphate (PGP). Sixth, phosphatidylglycerophosphatase and protein-tyrosine phosphatase dephosphorylates PGP to form phosphatidylglycerol (PG). Last, cardiolipin synthase catalyzes the synthesis of cardiolipin by transferring a phosphatidyl group from a second CDP-diacylglycerol to PG. It requires a divalent metal cation cofactor.

References
PMID 3027100, PMID 3755721, PMID 3015943, PMID 1721057, PMID 16682971, PMID 16141072